unknown_taxon_SEED_model (freiburgermsu/CommScores): Benzoate degradation
Organism: an organism or community that the file does not name
11 reactions and 42 genes.
The model file names no subsystems; reactions are grouped by the subsystem or pathway that their identifiers have in BiGG, VMH, KEGG or MetaCyc, so a group may be only a fragment of its pathway.

- NADPH + H+ + Acetoacetyl-CoA -> NADP + (S)-3-Hydroxybutyryl-CoA in the cytosol. (S)-3-Hydroxybutanoyl-CoA:NADP+ oxidoreductase (EC 1.1.1.157), encoded by (PAr_S19_assembly.RAST.CDS.6200 or PAr_S19_assembly.RAST.CDS.6200_mRNA) or (PAr_S19_assembly.RAST.CDS.4735 or PAr_S19_assembly.RAST.CDS.4735_mRNA).
- NADPH + O2 + H+ + 4-Hydroxybenzoate -> H2O + NADP + Protocatechuate in the cytosol. 4 hydroxybenzoate NADPH oxygen oxidoreductase 3 hydroxylating (EC 1.14.13.2, 1.14.13.33), encoded by PAr_S19_assembly.RAST.CDS.2472 or PAr_S19_assembly.RAST.CDS.2472_mRNA.
- O2 + Protocatechuate -> 2 H+ + 3-Carboxy-cis,cis-muconate in the cytosol. Protocatechuate:oxygen 3,4-oxidoreductase (decyclizing) (EC 1.13.11.3), encoded by (PAr_S19_assembly.RAST.CDS.524 or PAr_S19_assembly.RAST.CDS.524_mRNA) and (PAr_S19_assembly.RAST.CDS.525 or PAr_S19_assembly.RAST.CDS.525_mRNA).
- 4-Carboxymuconolactone <-> H+ + 3-Carboxy-cis,cis-muconate in the cytosol. 2-Carboxy-2,5-dihydro-5-oxofuran-2-acetate lyase (decyclizing) (EC 5.5.1.2), encoded by PAr_S19_assembly.RAST.CDS.522 or PAr_S19_assembly.RAST.CDS.522_mRNA.
- NADH + O2 + H+ + Benzoate -> NAD + cis-1,2-dihydroxybenzoate in the cytosol. benzoate 1,2-dioxygenase (EC 1.14.12.10), encoded by (PAr_S19_assembly.RAST.CDS.4711 or PAr_S19_assembly.RAST.CDS.4711_mRNA or PAr_S19_assembly.RAST.CDS.6480 or PAr_S19_assembly.RAST.CDS.6480_mRNA) and (PAr_S19_assembly.RAST.CDS.6481 or PAr_S19_assembly.RAST.CDS.6481_mRNA).
- NAD + cis-1,2-dihydroxybenzoate -> NADH + CO2 + Catechol in the cytosol. 1R 6S 1 6 dihydroxycyclohexa 2 4 diene 1 carboxylate NAD plus oxidoreductase decarboxylating (EC 1.3.1.25), encoded by PAr_S19_assembly.RAST.CDS.6478 or PAr_S19_assembly.RAST.CDS.6478_mRNA.
- O2 + Catechol -> 2 H+ + cis,cis-Muconate in the cytosol. Catechol:oxygen 1,2-oxidoreductase(decyclizing) (EC 1.13.11.1), encoded by PAr_S19_assembly.RAST.CDS.6484 or PAr_S19_assembly.RAST.CDS.6484_mRNA.
- H+ + 4-Carboxymuconolactone -> CO2 + 3-oxoadipate-enol-lactone in the cytosol. 4-Carboxymuconolactone carboxy-lyase (EC 4.1.1.44), encoded by PAr_S19_assembly.RAST.CDS.2300 or PAr_S19_assembly.RAST.CDS.2300_mRNA or PAr_S19_assembly.RAST.CDS.5084 or PAr_S19_assembly.RAST.CDS.5084_mRNA or PAr_S19_assembly.RAST.CDS.520 or PAr_S19_assembly.RAST.CDS.520_mRNA or PAr_S19_assembly.RAST.CDS.951 or PAr_S19_assembly.RAST.CDS.951_mRNA.
- H2O + 3-oxoadipate-enol-lactone -> H+ + 3-Oxoadipate in the cytosol. 4-Carboxymethylbut-3-en-4-olide enol-lactonohydrolase (EC 3.1.1.24), encoded by PAr_S19_assembly.RAST.CDS.3517 or PAr_S19_assembly.RAST.CDS.3517_mRNA or PAr_S19_assembly.RAST.CDS.521 or PAr_S19_assembly.RAST.CDS.521_mRNA.
- 5 H+ + Succinyl-CoA + 3-Oxoadipate <-> Succinate + 3-Oxoadipyl-CoA in the cytosol. Succinyl-CoA:3-oxoadipate CoA-transferase (EC 2.8.3.6), encoded by ((PAr_S19_assembly.RAST.CDS.5979 or PAr_S19_assembly.RAST.CDS.5979_mRNA) and (PAr_S19_assembly.RAST.CDS.5978 or PAr_S19_assembly.RAST.CDS.5978_mRNA)) or ((PAr_S19_assembly.RAST.CDS.528 or PAr_S19_assembly.RAST.CDS.528_mRNA) and (PAr_S19_assembly.RAST.CDS.527 or PAr_S19_assembly.RAST.CDS.527_mRNA)).
- NADPH + O2 + H+ + Benzoate -> NADP + cis-1,2-dihydroxybenzoate in the cytosol. rxn03898 (EC 1.14.12.10), encoded by (PAr_S19_assembly.RAST.CDS.4711 or PAr_S19_assembly.RAST.CDS.4711_mRNA or PAr_S19_assembly.RAST.CDS.6480 or PAr_S19_assembly.RAST.CDS.6480_mRNA) and (PAr_S19_assembly.RAST.CDS.6481 or PAr_S19_assembly.RAST.CDS.6481_mRNA).

Genes: PAr_S19_assembly.RAST.CDS.6200, PAr_S19_assembly.RAST.CDS.6200_mRNA, PAr_S19_assembly.RAST.CDS.4735, PAr_S19_assembly.RAST.CDS.4735_mRNA, PAr_S19_assembly.RAST.CDS.2472, PAr_S19_assembly.RAST.CDS.2472_mRNA, PAr_S19_assembly.RAST.CDS.6478, PAr_S19_assembly.RAST.CDS.6478_mRNA, PAr_S19_assembly.RAST.CDS.6484, PAr_S19_assembly.RAST.CDS.6484_mRNA, PAr_S19_assembly.RAST.CDS.5979, PAr_S19_assembly.RAST.CDS.5979_mRNA, PAr_S19_assembly.RAST.CDS.5978, PAr_S19_assembly.RAST.CDS.5978_mRNA, PAr_S19_assembly.RAST.CDS.528, PAr_S19_assembly.RAST.CDS.528_mRNA, PAr_S19_assembly.RAST.CDS.527, PAr_S19_assembly.RAST.CDS.527_mRNA, PAr_S19_assembly.RAST.CDS.4711, PAr_S19_assembly.RAST.CDS.4711_mRNA, PAr_S19_assembly.RAST.CDS.6480, PAr_S19_assembly.RAST.CDS.6480_mRNA, PAr_S19_assembly.RAST.CDS.6481, PAr_S19_assembly.RAST.CDS.6481_mRNA, PAr_S19_assembly.RAST.CDS.524, PAr_S19_assembly.RAST.CDS.524_mRNA, PAr_S19_assembly.RAST.CDS.525, PAr_S19_assembly.RAST.CDS.525_mRNA, PAr_S19_assembly.RAST.CDS.2300, PAr_S19_assembly.RAST.CDS.2300_mRNA, PAr_S19_assembly.RAST.CDS.5084, PAr_S19_assembly.RAST.CDS.5084_mRNA, PAr_S19_assembly.RAST.CDS.520, PAr_S19_assembly.RAST.CDS.520_mRNA, PAr_S19_assembly.RAST.CDS.951, PAr_S19_assembly.RAST.CDS.951_mRNA, PAr_S19_assembly.RAST.CDS.522, PAr_S19_assembly.RAST.CDS.522_mRNA, PAr_S19_assembly.RAST.CDS.3517, PAr_S19_assembly.RAST.CDS.3517_mRNA, PAr_S19_assembly.RAST.CDS.521, PAr_S19_assembly.RAST.CDS.521_mRNA